Alternate Carbon and Nitrogen source, Dipeptide Metabolism in an organism or community that the file does not name
Subsystem of 1101_or_mb1_mdr_rdr_dp_mb2_lib_bz_fix (JorgeAEP/JorgeEspejel_MasterThesis), a genome-scale metabolic model of an organism or community that the file does not name. It holds 19 reactions and 3 genes.
The model file names no subsystems; reactions are grouped by the subsystem or pathway that their identifiers have in BiGG, VMH, KEGG or MetaCyc, so a group may be only a fragment of its pathway.

- 5-Amino-2-oxopentanoate <-> 1-Pyrroline-2-carboxylate + H2O + H+ in the cytosol. 1 Pyrroline 2 carboxylate cyclation, spontaneous (no gene).
- L alaninylhistidine + H2O -> L-Alanine + L-Histidine in the cytosol. Aminopeptidase  Ala His, encoded by HAOEBK_03150 or HAOEBK_03322.
- L alaninylleucine + H2O -> L-Alanine + L-Leucine in the cytosol. Aminopeptidase  Ala Leu, encoded by HAOEBK_03150 or HAOEBK_03322.
- H2O + Leucylleucine <-> 2 L-Leucine in the cytosol. Hydrolysis of Leucylleucine in the small intestine for cellular uptake (EC 3.4.13), encoded by HAOEBK_03150 or HAOEBK_03322.
- L alaninylthreonine + H2O -> L-Alanine + L-Threonine in the cytosol. Aminopeptidase  Ala Thr, encoded by HAOEBK_03150 or HAOEBK_03322.
- L alaninyltryptophan + H2O -> L-Alanine + L-Tryptophan in the cytosol. Aminopeptidase  Ala Trp, encoded by HAOEBK_03150 or HAOEBK_03322.
- L glycinylglutamine + H2O -> L-Glutamine + Glycine in the cytosol. Aminopeptidase  Gly Gln, encoded by HAOEBK_03150 or HAOEBK_03322.
- L glycinylglutamate + H2O -> L-Glutamate + Glycine in the cytosol. Aminopeptidase  Gly Glu, encoded by HAOEBK_03150 or HAOEBK_03322.
- L Glycinylmethionine + H2O -> Glycine + L-Methionine in the cytosol. Aminopeptidase  Gly Met, encoded by HAOEBK_03150 or HAOEBK_03322.
- L glycinylserine + H2O -> Glycine + L-Serine in the cytosol. Aminopeptidase  Gly Ser, encoded by HAOEBK_03150 or HAOEBK_03322.
- H2O + L histidinylglycine -> Glycine + L-Histidine in the cytosol. Aminopeptidase  His Gly, encoded by HAOEBK_03150 or HAOEBK_03322.
- H2O + L histidinylhistidine -> 2 L-Histidine in the cytosol. Aminopeptidase  His His, encoded by HAOEBK_03150 or HAOEBK_03322.
- Beta Alaninamide + H2O -> Beta-Alanine + Ammonium in the cytosol. Beta Alaninamide amidohydrolase, encoded by HAOEBK_01618.
- Beta alanylL alanine + H2O -> D-Alanine + L-Alanine in the cytosol. Beta alanine L alanine dipeptidase, encoded by HAOEBK_01618.
- Beta alanyl beta alanine + H2O -> 2 D-Alanine in the cytosol. Beta alanine beta alanine dipeptidase, encoded by HAOEBK_01618.
- Beta alanylL glycine + H2O -> D-Alanine + Glycine in the cytosol. Beta alanine L glycine dipeptidase, encoded by HAOEBK_01618.
- Beta alanylL leucine + H2O -> D-Alanine + L-Leucine in the cytosol. Beta alanine L leucine dipeptidase, encoded by HAOEBK_01618.
- Glycylglycine + H2O -> 2 Glycine in the cytosol. Hydrolysis of glycylycine for uptake, encoded by HAOEBK_03150 or HAOEBK_03322.
- Glycylphenylalanine + H2O -> Glycine + L-Phenylalanine in the cytosol. Hydrolysis of glycylphenylalanine (EC 3.4.11.2), encoded by HAOEBK_03150 or HAOEBK_03322.

Genes: HAOEBK_03150, HAOEBK_03322, HAOEBK_01618